One subsystem of S1SBMLmodel (MolecularBioinformatics/NAD-GSMM), a genome-scale metabolic model of Homo sapiens: 5 reactions and 5 genes.

1. AOBUTDsm L-2-Amino-3-oxobutanoic acid --> Aminoacetone + CO2, EC 1.1.1.381
   L-2-Amino-3-oxobutanoic acid + H → Aminoacetone + CO2  (unknownCompartment2)
   Genes: COBRAProtein295 [Non-enzymatic]
   Note: Non-enzymatic

2. AACTOORm MitoCore Aminoacetone + H2O + Oxygen --> Methylglyoxal + Ammonia + Hydrogen peroxide, EC 1.4.3.4
   Aminoacetone + H2O + Oxygen → Hydrogen peroxide + Methylglyoxal + Ammonia  (unknownCompartment2)
   Genes: MAOB

3. LGTHLm MitoCore Glutathione + Methylglyoxal -->(R)-S-Lactoylglutathione, EC 4.4.1.5
   Glutathione + Methylglyoxal ⇌ (R)-S-Lactoylglutathione  (unknownCompartment2)
   Genes: GLO1

4. GLYOXm (R)-S-Lactoylglutathione + H2O --> Glutathione + (R)-Lactate, EC 3.1.2.6
   H2O + (R)-S-Lactoylglutathione → Glutathione + H + (R)-Lactate  (unknownCompartment2)
   Genes: HAGH

5. LDH Dm MitoCore (R)-Lactate + NAD+ --> Pyruvate + NADH + H+, EC 1.1.1.28
   (R)-Lactate + NAD ⇌ H + NADH + Pyruvate  (unknownCompartment2)
   Genes: LDHD

Genes: COBRAProtein295, MAOB, GLO1, HAGH, LDHD

Subsystem: Glycine degradation